One subsystem of candida_albicans (mohammadmirhakkak/Candida-albicans-microbiome-interaction), a genome-scale metabolic model of Candida albicans: 12 reactions and 10 genes.
The model file names no subsystems; reactions are grouped by the subsystem or pathway that their identifiers have in BiGG, VMH, KEGG or MetaCyc, so a group may be only a fragment of its pathway.

1. L-Cysteine:2-oxoglutarate aminotransferase
   2-oxoglutarate + L-cysteine ⇌ L-glutamate + 3-mercaptopyruvate  (cytosol)
   Genes: AAT22 [CAALFM_C401200CA] or AAT21 [CAALFM_CR07620WA]

2. L-Cysteate:2-oxoglutarate aminotransferase
   2-oxoglutarate + L-cysteate ⇌ L-glutamate + 3-Sulfopyruvate  (cytosol)
   Genes: AAT22 [CAALFM_C401200CA] or AAT21 [CAALFM_CR07620WA]

3. 3-Mercaptolactate:NAD+ oxidoreductase
   NADH + 3-mercaptopyruvate → NAD(+) + 3-Mercaptolactate  (cytosol)

4. L-Cysteine L-homocysteine-lyase (deaminating)
   H2O + L-cysteine → pyruvate + H2S + NH3  (cytosol)
   Genes: CAALFM_C200390CA or CYS3 [CAALFM_CR08340WA]

5. L-Cystine Lysteine-lyase (deaminating)
   H2O + L-cystine ⇌ pyruvate + NH3 + thiocysteine  (cytosol)
   Genes: CAALFM_C200390CA or CYS3 [CAALFM_CR08340WA]

6. O3-Acetyl-L-serine acetate-lyase (adding hydrogen sulfide)
   thiosulfate + O-acetyl-L-serine ⇌ acetate + S-sulfo-L-cysteine  (cytosol)

7. 2,3-diketo-5-methylthiopentyl-1-phosphate enolase
   5-(methylsulfanyl)-2,3-dioxopentyl phosphate ⇌ 2-Hydroxy-3-keto-5-methylthiopentenyl-1-phosphate  (cytosol)
   Genes: CAALFM_C201860CA

8. 2-hydroxy-3-keto-5-methylthiopentenyl-1-phosphate phophatase
   H2O + 2-Hydroxy-3-keto-5-methylthiopentenyl-1-phosphate → phosphate + 1,2-dihydroxy-5-(methylthio)pent-1-en-3-one  (cytosol)
   Genes: CAALFM_C201860CA

9. 1,2-dihydroxy-5-(methylthio)pent-1-en-3-one:oxygen oxidoreductase
   oxygen + 1,2-dihydroxy-5-(methylthio)pent-1-en-3-one → formate + carbon monoxide + 3-(methylthio)propanoate  (cytosol)
   Genes: CAALFM_C111100WA

10. L-cysteine,glutathione:NADP+ oxidoreductase (disulfide-forming);; NADPH:CoA-glutathione oxidoreductase
   NADP(+) + glutathione + L-cysteine ⇌ NADPH + S-glutathionyl-L-cysteine  (cytosol)
   Genes: TRR1 [CAALFM_C502710WA]

11. L-Serine hydro-lyase (deaminating)
   H2O + 2-aminoacrylate → L-serine  (cytosol)
   Genes: CHA1 [CAALFM_C201270WA] or CAALFM_C306280WA

12. L-methionine:oxidized-thioredoxin S-oxidoreductase
   H2O + L-methionine + Oxidized thioredoxin ⇌ Reduced thioredoxin + L-methionine S-oxide  (cytosol)
   Genes: CAALFM_C602800WA

Subsystem: Cysteine and methionine metabolism